One subsystem of SRR9220065.asm1 (Gibbons-Lab/2021_microbiome_course_data), a genome-scale metabolic model of an organism or community that the file does not name: 8 reactions and 8 genes.
The model file names no subsystems; reactions are grouped by the subsystem or pathway that their identifiers have in BiGG, VMH, KEGG or MetaCyc, so a group may be only a fragment of its pathway.

1. Benzyl alcohol dehydrogenase, EC 1.1.1.1, 1.1.1.21, 1.1.1.90
   Benzyl alcohol + NAD+ <-> Benzaldehyde + H+ + NADH  (cytosol)
   Genes: k141_598_129
   KEGG R01487, R01763; MetaNetX MNXR96362

2. Benzaldehyde dehydrogenase, EC 1.2.1.28, 1.2.1.29
   Benzaldehyde + H2O + NAD+ <-> Benzoate + 2 H+ + NADH  (cytosol)
   Genes: k141_643_161
   Rhea 11840, 11841; KEGG R01419, R01486; MetaNetX MNXR96365

3. Benzylsuccinate synthase, EC 4.1.99.11
   Fumarate + Toluene <-> Benzylsuccinate  (cytosol)
   Genes: k141_36_20 and k141_692_397
   Rhea 10416, 10417; KEGG R05598; MetaNetX MNXR96369

4. Benzylsuccinate CoA-transferase, EC 2.8.3.15
   Benzylsuccinate + Succinyl-CoA <-> Benzylsuccinyl-CoA + Succinate  (cytosol)
   Genes: k141_733_665
   Rhea 16469, 16470; KEGG R05588; MetaNetX MNXR96368

5. Benzylsuccinyl-CoA dehydrogenase
   Benzylsuccinyl-CoA + FAD <-> FADH2 + E-Phenylitaconyl-CoA  (cytosol)
   Rhea 20876, 20877; MetaNetX MNXR96367

6. Phenylitaconyl-CoA hydratase, EC 4.2.1.-
   H2O + E-Phenylitaconyl-CoA <-> (Hydroxymethylphenyl)succinyl-CoA  (cytosol)
   Genes: k141_338_152
   KEGG R05599; MetaNetX MNXR102822

7. 2-[hydroxy(phenyl)methyl]-succinyl-CoA dehydrogenase
   (Hydroxymethylphenyl)succinyl-CoA + NAD+ <-> H+ + NADH + O-Succinylbenzoyl-CoA  (cytosol)
   Genes: k141_643_49
   MetaNetX MNXR100668

8. 4-hydroxybenzaldehyde dehydrogenase, EC 1.2.1.28, 1.2.1.64
   4-Hydroxybenzaldehyde + H2O + NAD+ <-> 4-Hydroxybenzoate + 2 H+ + NADH  (cytosol)
   Genes: k141_598_156 or k141_643_161
   Rhea 20305, 20306; KEGG R01293; MetaNetX MNXR105209

Genes: k141_598_129, k141_643_161, k141_733_665, k141_36_20, k141_692_397, k141_643_49, k141_338_152, k141_598_156

Subsystem: Aromatic Compound degradation